iJL208 with inactive CHTNDAe (jclachance/iJL208): Cofactor and Prosthetic Group Biosynthesis
Organism: an organism or community that the file does not name
16 reactions and 14 genes.

reaction | equation | compartment | EC | gene rule | PMID
DHFS: dihydrofolate synthase | ATP + Dihydropteroate + L-Glutamate → ADP + 7,8-Dihydrofolate + H+ + Phosphate | cytosol | 6.3.2.12, 6.3.2.17 | Mfl060 | - Closed in the default model.
DHFR: dihydrofolate reductase | 7,8-Dihydrofolate + H+ + Nicotinamide adenine dinucleotide phosphate - reduced ⇌ Nicotinamide adenine dinucleotide phosphate + 5,6,7,8-Tetrahydrofolate | cytosol | 1.5.1.3 | Mfl383 | -
LIPATPT: Lipoate-ATP adenylate transferase | ATP + Lipoate → lipoyl-AMP + Diphosphate | cytosol | 2.7.7.63, 6.3.1.20 | lplA | -
LIPAMPL: Lipoyl-adenylate protein ligase | lipoyl-AMP → AMP + lipoate (protein bound) | cytosol | - | lplA | -
METAT: methionine adenosyltransferase | ATP + H2O + L-Methionine → S-Adenosyl-L-methionine + Phosphate + Diphosphate | cytosol | 2.5.1.6 | Mfl240 | -
NADK: NAD kinase | ATP + Nicotinamide adenine dinucleotide → ADP + H+ + Nicotinamide adenine dinucleotide phosphate | cytosol | 2.7.1.23 | ppnK | -
NNAM: nicotinamidase | H2O + Nicotinamide → Nicotinate + Ammonium | cytosol | 3.5.1.19 | Mfl340 | -
NAPRT: Nicotinate phosphoribosyltransferase | H+ + Nicotinate + 5-Phospho-alpha-D-ribose 1-diphosphate → Nicotinate D-ribonucleotide + Diphosphate | cytosol | 2.4.2.11 | pncB | -
NNATr: nicotinate-nucleotide adenylyltransferase | ATP + H+ + Nicotinate D-ribonucleotide ⇌ Deamino-NAD+ + Diphosphate | cytosol | 2.7.7.1, 2.7.7.18 | nadD | -
NADS1: NAD synthase (nh3) | ATP + Deamino-NAD+ + Ammonium → AMP + H+ + Nicotinamide adenine dinucleotide + Diphosphate | cytosol | 6.3.1.5, 6.3.5.1 | outB | -
PPGPPDP: guanosine-3',5'-bis(diphosphate) 3'-diphosphatase | H2O + Guanosine 3',5'-bis(diphosphate) → GDP + Diphosphate | cytosol | 3.1.7.2 | Mfl278 | - Closed in the default model.
PTPATi: Pantetheine-phosphate adenylyltransferase | ATP + H+ + Pantetheine 4'-phosphate ⇌ Dephospho-CoA + Diphosphate | cytosol | 2.7.7.3 | - | -
DPCOAK: dephospho-CoA kinase | ATP + Dephospho-CoA → ADP + Coenzyme A + H+ | cytosol | 2.7.1.24 | Mfl281 | -
RBFK: riboflavin kinase | ATP + Riboflavin → ADP + FMN + H+ | cytosol | 2.7.1.26 | Mfl283 and yaaC | -
FMNAT: FMN adenylyltransferase | ATP + FMN + H+ → Flavin adenine dinucleotide oxidized + Diphosphate | cytosol | 2.7.7.2 | Mfl283 and yaaC | -
TMDPK: thiamine diphosphokinase | ATP + Thiamin → AMP + H+ + Thiamine diphosphate | cytosol | 2.7.6.2 | Mfl224 | -

Genes: Mfl383, Mfl060, Mfl281, Mfl283, yaaC, lplA, Mfl240, ppnK, outB, pncB, Mfl340, nadD, Mfl278, Mfl224